292.0 (lanl/friendlyNets), a genome-scale metabolic model of Burkholderia cepacia: subsystems with one or two reactions
The model file names no subsystems; reactions are grouped by the subsystem or pathway that their identifiers have in BiGG, VMH, KEGG or MetaCyc, so a group may be only a fragment of its pathway.

Biosynthesis of siderophore group nonribosomal peptides
1. Isochorismate pyruvate-hydrolase, EC 3.3.2.1
   H2O + Isochorismate → Pyruvate + 2,3-Dihydroxy-2,3-dihydrobenzoate  (cytosol)
   Genes: WP_069254620.1 or WP_027789412.1 or WP_021161782.1

Caprolactam degradation
1. Cyclohexanone,NADPH:oxygen oxidoreductase (6-hydroxylating 1,2-lactonizing), EC 1.14.13.22
   Cyclohexanone + NADPH + O2 + H+ → 2-Oxepanone + H2O + NADP  (cytosol)
   Genes: WP_069254229.1 or WP_059707119.1 or WP_081056887.1

glycerol-3-phosphate to cytochrome bo oxidase electron transfer
1. sn-glycerol 3-phosphate:ubiquinone-8 oxidoreductase, EC 1.1.5.3, 1.1.99.5
   Glycerol-3-phosphate + Ubiquinone-8 → Glycerone-phosphate + Ubiquinol-8  (cytosol)
   Genes: WP_048025980.1
2. anaerobic glycerol-3-phosphate dehydrogenase, EC 1.1.5.3, 1.1.99.5
   Glycerol-3-phosphate + 2-Demethylmenaquinone 8 → Glycerone-phosphate + 2-Demethylmenaquinol 8  (cytosol)
   Genes: WP_048025980.1

superpathway of (Kdo)2-lipid A biosynthesis
1. D-arabinose-5-phosphate aldose-ketose-isomerase, EC 5.3.1.13
   D-Arabinose5-phosphate ⇌ D-Ribulose5-phosphate  (cytosol)
   Genes: WP_021162595.1

(aminomethyl)phosphonate degradation
1. diphosphate phosphohydrolase, EC 3.6.1.1
   H2O + PPi → 2 Phosphate + H+  (cytosol)
   Genes: ppa [WP_027786751.1]

Lipid A-core biosynthesis (E. coli K-12)
1. heptosyltransferase I (LPS core synthesis), EC 2.4.-.-
   kdo2-lipid a + ADP-L-glycero-D-manno-heptose + 3 H+ ⇌ heptosyl-kdo2-lipidA + ADP  (cytosol)
   Genes: WP_059498428.1 or waaC [WP_021161705.1]
2. heptosyltransferase II (LPS core synthesis), EC 2.-.-.-
   ADP-L-glycero-D-manno-heptose + heptosyl-kdo2-lipidA ⇌ heptosyl-heptosyl-kdo2-lipidA + ADP  (cytosol)
   Genes: waaF [WP_027785312.1]

spermine and spermidine degradation I
1. Spermidine acetyltransferase, EC 2.3.1.57
   Spermidine + Acetyl-CoA → N1-Acetylspermidine + CoA + H+  (cytosol)
   Genes: speG [WP_042973815.1]

poly(ribitol phosphate) wall teichoic acid biosynthesis I (B. subtilis)
1. UDP-N-acetyl-D-mannosamine:N-acetyl-beta-D-glucosaminyldiphosphoundecaprenol beta-1,4-N-acetylmannosaminyltransferase, EC 2.4.1.187
   UDP-N-acetyl-D-mannosamine + Undecaprenyl diphospho N-acetyl-glucosamine ⇌ N-Acetyl-beta-D-mannosaminyl-1,4-N-acetyl-D- glucosaminyldiphosphoundecaprenol + UDP  (cytosol)
   Genes: WP_069254091.1

Cyanoamino acid metabolism
1. (5-Glutamyl)-peptide:amino-acid 5-glutamyltransferase, EC 2.3.2.2
   L-3-Cyanoalanine + L-Glutamate ⇌ gamma-Glutamyl-beta-cyanoalanine + H2O  (cytosol)
   Genes: WP_059649756.1 or WP_059621161.1 or WP_069254435.1

L-lysine biosynthesis I
1. L-Aspartate-4-semialdehyde hydro-lyase (adding pyruvate and cyclizing), EC 4.2.1.52
   L-Aspartate4-semialdehyde + Pyruvate → Dihydrodipicolinate + 2 H2O + H+  (cytosol)
   Genes: dapA [WP_021162674.1]

glycerol degradation I
1. glycerol transport in/out via diffusion reversible
   Glycerol [cytosol] ⇌ Glycerol [extracellular space]
   Genes: BURCE16_RS14645 [WP_021160162.1]

catechol degradation to beta-ketoadipate
1. 2,5-Dihydro-5-oxofuran-2-acetate lyase (decyclizing), EC 5.5.1.1
   Muconolactone ⇌ cis,cis-Muconate + H+  (cytosol)
   Genes: WP_069254308.1 or WP_069254168.1
2. 5-oxo-2,5-dihydrofuran-2-acetate delta3-delat2-isomerase, EC 5.3.3.4
   Muconolactone ⇌ 3-oxoadipate-enol-lactone  (cytosol)
   Genes: WP_027790983.1

Carbon fixation in photosynthetic organisms
1. Sedoheptulose 1,7-bisphosphate D-glyceraldehyde-3-phosphate-lyase, EC 4.1.2.-, 4.1.2.13
   Sedoheptulose 1,7-bisphosphate ⇌ D-Erythrose4-phosphate + Glycerone-phosphate  (cytosol)
   Genes: WP_021164116.1
2. D-Fructose 6-phosphate:D-glyceraldehyde-3-phosphate glycolaldehyde transferase, EC 2.2.1.1
   D-fructose-6-phosphate + Glyceraldehyde3-phosphate ⇌ D-Xylulose5-phosphate + D-Erythrose4-phosphate  (cytosol)
   Genes: WP_069253212.1

superoxide radicals degradation
1. Superoxide:superoxide oxidoreductase, EC 1.15.1.1
   O2 + H2O2 → 2 O2- + 2 H+  (cytosol)
   Genes: WP_021163793.1 or sodB [WP_011352986.1]

choline-O-sulfate degradation
1. Choline sulfate sulfohydrolase, EC 3.1.6.6
   Choline sulfate + H2O → Sulfate + H+ + Choline  (cytosol)
   Genes: WP_021161480.1

TCA cycle VII (acetate-producers)
1. FAD-dependent malate dehydrogenase, EC 1.1.5.4, 1.1.99.16
   L-Malate + Ubiquinone-8 → Oxaloacetate + Ubiquinol-8  (cytosol)
   Genes: WP_196774557.1

Aminoacyl-tRNA biosynthesis
1. L-Proline:tRNA(Pro) ligase (AMP-forming), EC 6.1.1.15
   tRNA(Pro) + ATP + L-Proline → L-Prolyl-tRNA(Pro) + PPi + AMP + 2 H+  (cytosol)
   Genes: WP_069253198.1

Chloroalkane and chloroalkene degradation
1. Formaldehyde:NAD+ oxidoreductase, EC 1.2.1.46
   H2O + NAD + Formaldehyde ⇌ NADH + Formate + 2 H+  (cytosol)
   Genes: fdhA [WP_027789739.1]

rubber biosynthesis
1. Farnesyl diphosphate:Isopentenyl diphosphate farnesyl cistransferase, EC 2.5.1.-
   Isopentenyldiphosphate + Farnesyldiphosphate → trans,trans,cis-Geranylgeranyl diphosphate + PPi + H+  (cytosol)
   Genes: uppS [WP_006478494.1] or WP_027789533.1

glycerol degradation V
1. Phosphoenolpyruvate:glycerone phosphotransferase, EC 2.7.1.121
   Glycerone + Phosphoenolpyruvate ⇌ Pyruvate + Glycerone-phosphate  (cytosol)
   Genes: WP_060129708.1 or BURCE16_RS15545 [WP_006477716.1]

formaldehyde oxidation II (glutathione-dependent)
1. S-(hydroxymethyl)glutathione:NADP+ oxidoreductase, EC 1.1.1.284
   NADP + S-(Hydroxymethyl)glutathione ⇌ NADPH + H+ + S-Formylglutathione  (cytosol)
   Genes: BURCE16_RS14170 [WP_006483756.1]

heterolactic fermentation
1. rxn11040, EC 1.1.1.343, 1.1.1.44
   NAD + 6-Phospho-D-gluconate → NADH + CO2 + D-Ribulose5-phosphate  (cytosol)
   Genes: gndA [WP_021160879.1]

ATP biosynthesis
1. F(1)-ATPase, EC 3.6.3.14, 7.1.2.2
   ADP [cytosol] + Phosphate [cytosol] + 4 H+ [extracellular space] ⇌ H2O [cytosol] + ATP [cytosol] + 3 H+ [cytosol]
   Genes: BURCE16_RS00545 [WP_021160443.1] or atpE [WP_021160442.1] or WP_012492242.1 or (BURCE16_RS00550 [WP_006482713.1] and WP_021160446.1 and BURCE16_RS00530 [WP_021160441.1] and atpG [WP_021160445.1] and BURCE16_RS00570 [WP_006477288.1] and atpA [WP_021160444.1])

Geraniol degradation
1. 3-hydroxy-3-(4-methylpent-3-en-1-yl)glutaryl-CoA acetate-lyase (7-methyl-3-oxooct-6-enoyl-CoA-forming), EC 4.1.3.26, 4.1.3.4
   3-Hydroxy-3-(4-methylpent-3-en-1-yl)glutaryl-CoA ⇌ 7-Methyl-3-oxo-6-octenoyl-CoA + Acetate  (cytosol)
   Genes: WP_069253837.1

L-carnitine degradation II
1. Carnitine:NAD+ 3-oxidoreductase, EC 1.1.1.108
   Carnitine + NAD ⇌ 3-Dehydrocarnitine + NADH + H+  (cytosol)
   Genes: WP_069254883.1

superpathway of methylglyoxal degradation
1. D-lactate dehydrogenase, EC 1.1.-.-, 1.1.2.4, 1.1.5.-
   D-Lactate + Ubiquinone-8 → Pyruvate + Ubiquinol-8  (cytosol)
   Genes: WP_048023666.1

aerobic respiration I (cytochrome c)
1. dihydronicotinamide adenine dinucleotide-coenzyme Q reductase, EC 1.6.5.2, 1.6.5.3, 1.6.5.9
   NADH + H+ + Ubiquinone-8 → NAD + Ubiquinol-8  (cytosol)
   Genes: WP_059622482.1 or WP_021159633.1 or WP_069253686.1 or WP_069254459.1 or WP_042973007.1 or WP_059621810.1 or WP_081332312.1 or WP_069253680.1 or WP_059677893.1 or WP_042975832.1 or WP_069254032.1 or WP_059490120.1
2. fumarate reductase complex (i.e. FRD, involved in anaerobic respiration, repressed in aerobic respiration), EC 1.3.5.1, 1.3.99.1
   Succinate + Ubiquinone-8 ⇌ Fumarate + Ubiquinol-8  (cytosol)
   Genes: BURCE16_RS24310 [WP_006479352.1] or WP_021158704.1 or (sdhD [WP_011355745.1] and WP_069254341.1)

vancomycin resistance I
1. D-Ala-D-Ala dipeptidase, EC 3.4.13.22, 3.4.17.14
   Ala-Ala + H2O ⇌ 2 D-Alanine  (cytosol)
   Genes: WP_069254643.1 or WP_231127718.1

acetoin degradation
1. acetyl-CoA:acetoin O-acetyltransferase, EC 2.3.1.190
   ACTN + NAD + CoA ⇌ NADH + Acetyl-CoA + H+ + Acetaldehyde  (cytosol)
   Genes: BURCE16_RS09800 [WP_021156490.1] or WP_021156489.1

ophiobolin F biosynthesis
1. geranylgeranyl-diphosphate:isopentenyl-diphosphate transtransferase, EC 2.5.1.81
   Isopentenyldiphosphate + Geranylgeranyl diphosphate → pendp + PPi + H+  (cytosol)
   Genes: WP_042975355.1

enterobacterial common antigen biosynthesis
1. UDP-N-acetyl-D-glucosamine:undecaprenyl-phosphate N-acetyl-D-glucosamine phosphotransferase, EC 2.7.8.33
   UDP-N-acetylglucosamine + Undecaprenylphosphate ⇌ UMP + Undecaprenyl diphospho N-acetyl-glucosamine  (cytosol)
   Genes: WP_175904027.1 or WP_048024245.1

Selenocompound metabolism
1. ATP:selenide, water phosphotransferase, EC 2.7.9.3
   Selenide + H2O + ATP → Selenophosphate + Phosphate + AMP + 2 H+  (cytosol)
   Genes: WP_021156409.1

pyruvate fermentation to hexanol (engineered)
1. trans-2-hexenoyl-CoA  reductase (NAD+), EC 1.3.1.44
   (2E)-Hexenoyl-CoA + NADH + H+ → NAD + Hexanoyl-CoA  (cytosol)
   Genes: WP_069254361.1

Phenylpropanoid biosynthesis
1. Ferulate:CoA ligase (AMP-forming), EC 6.2.1.12, 6.2.1.34
   Ferulate + ATP + CoA → Feruloyl-CoA + PPi + AMP + H+  (cytosol)
   Genes: WP_069255083.1

pyruvate to cytochrome bo oxidase electron transfer
1. pyruvic (cytochrome b1) dehydrogenase, EC 1.2.2.2, 1.2.5.1
   H2O + Pyruvate + Ubiquinone-8 → CO2 + Acetate + Ubiquinol-8  (cytosol)
   Genes: WP_069255116.1

long-chain fatty acid activation
1. acyl-coenzyme A ligase, EC 6.2.1.3
   ATP + CoA + ocdca → PPi + AMP + H+ + strcoa  (cytosol)
   Genes: WP_069254710.1 or WP_069254586.1 or WP_069253113.1 or WP_059677793.1 or WP_069253751.1 or WP_021159923.1 or WP_059708046.1 or WP_069253116.1 or WP_059518803.1
2. acyl-coenzyme A ligase, EC 6.2.1.3
   ATP + CoA + Myristic acid → PPi + AMP + H+ + Myristoyl-CoA  (cytosol)
   Genes: WP_069254710.1 or WP_069254586.1 or WP_069253113.1 or WP_059677793.1 or WP_069253751.1 or WP_021159923.1 or WP_059708046.1 or WP_069253116.1 or WP_059518803.1

Carbon fixation pathways in prokaryotes
1. Succinate:(acceptor) oxidoreductase, EC 1.3.99.1
   Fumarate + FADH2 → FAD + Succinate + H+  (cytosol)
   Genes: sdhD [WP_011355745.1] or WP_069254341.1

ketogluconate metabolism
1. 5-dehydro-D-gluconate:NADP+ 2-oxidoreductase, EC 1.1.1.-, 1.1.1.215
   2,5-diketo-D-gluconate + NADPH + H+ ⇌ NADP + 5-Dehydrogluconate  (cytosol)
   Genes: WP_069253906.1

Styrene degradation
1. AMID5, EC 3.5.1.4
   Acrylamide + H2O → Acrylate + NH3  (cytosol)
   Genes: BURCE16_RS06815 [WP_059497879.1] or BURCE16_RS22855 [WP_021159493.1]

trehalose biosynthesis I
1. UDPglucose:D-glucose-6-phosphate 1-alpha-D-glucosyltransferase, EC 2.4.1.15
   UDP-glucose + D-glucose-6-phosphate ⇌ UDP + Trehalose 6-phosphate  (cytosol)
   Genes: WP_021162139.1 or WP_069253712.1 or WP_021163099.1

superpathway of histidine, purine, and pyrimidine biosynthesis
1. (S)-dihydroorotate:quinone oxidoreductase, EC 1.3.3.1, 1.3.5.2
   S-Dihydroorotate + Ubiquinone-8 → Orotate + Ubiquinol-8  (cytosol)
   Genes: BURCE16_RS07855 [WP_021161559.1]

9-decynoate biosynthesis
1. acyl-[acyl-carrier-protein] synthetase  (n-C10:0), EC 6.2.1.20
   Decanoate + ATP + ACP → PPi + AMP + H+ + Decanoyl-ACP  (cytosol)
   Genes: WP_006490451.1 or WP_059674722.1 or acpP [WP_004197638.1] or WP_059652469.1

superpathway of purine nucleotides de novo biosynthesis II
1. glycinamide ribonucleotide transformylase, EC 2.1.2.-
   ATP + Formate + GAR → ADP + Phosphate + H+ + N-Formyl-GAR  (cytosol)
   Genes: purT [WP_042976186.1]

pentose phosphate pathway (oxidative branch) I
1. D-glucose-6-phosphate:NADP+ 1-oxidoreductase, EC 1.1.1.363, 1.1.1.49
   NADP + D-glucose-6-phosphate ⇌ NADPH + H+ + 6-phospho-D-glucono-1-5-lactone  (cytosol)
   Genes: WP_069253290.1 or WP_042972725.1

aminopropanol phosphate biosynthesis II
1. L-2-amino-3-oxobutanoate decarboxylation (spontaneous)
   H+ + L-2-Amino-acetoacetate → CO2 + Aminoacetone  (cytosol)
   Genes: BURCE16_RS03860 [WP_021157168.1]

thiamine diphosphate biosynthesis I (E. coli)
1. thiamin phosphate synthase, EC 2.5.1.3
   (2R,5Z)-4-methyl-5-[2-(phosphonatooxy)ethylidene]-2,5-dihydro-1,3-thiazole-2-carboxylate + 2 H+ + 4-Amino-2-methyl-5-diphosphomethylpyrimidine → CO2 + PPi + Thiamine phosphate  (cytosol)
   Genes: WP_069253167.1

thiazole biosynthesis II (aerobic bacteria)
1. ATP:[ThiS] adenylyltransferase, EC 2.7.7.73, 2.7.7.M15
   Adenylated-ThiS-Proteins + PPi → ATP + C-terminal Gly-Gly residue  (cytosol)
   Genes: WP_069253488.1
2. thiazole synthase, EC 2.8.1.10
   2 H2O + H+ + (2R,5Z)-4-methyl-5-[2-(phosphonatooxy)ethylidene]-2,5-dihydro-1,3-thiazole-2-carboxylate + C-terminal Gly-Gly residue → C-terminal Gly-NH-CH(2)-C(O)SH residue + 1-deoxy-D-xylulose5-phosphate + Iminoglycine  (cytosol)
   Genes: WP_069253166.1

bis(guanylyl molybdenum cofactor) biosynthesis
1. rxn41683_c0
   H+ + Molybdopterin + Mo-molybdopterin ⇌ H2O + bis(molybdenum cofactor)  (cytosol)
   Genes: WP_042975170.1
2. rxn44539_c0, EC 2.7.7.77
   bis(molybdenum cofactor) + 2 GTP ⇌ bis(guanylyl molybdopterin) cofactor + 2 PPi  (cytosol)
   Genes: WP_042975170.1

cytidylyl molybdenum cofactor biosynthesis
1. molybdenum cofactor cytidylyltransferase, EC 2.7.7.76
   CTP + Mo-molybdopterin ⇌ MCD + PPi  (cytosol)
   Genes: WP_069254809.1

prenylated FMNH2 biosynthesis
1. rxn46694_c0, EC 2.5.1.129
   DMAP + FMNH2 ⇌ 3,3,4,5-tetramethyl-7-[(2S,3S,4R)-2,3,4-trihydroxy-5-(phosphonatooxy)pentyl]-2,3-dihydro-1H,7H-naphtho[1,8-fg]pteridine-9,11(8H,10H)-dione + Phosphate  (cytosol)
   Genes: WP_059586940.1

biotin biosynthesis II
1. L-lysine:8-amino-7-oxononanoate aminotransferase, EC 2.6.1.105
   L-Lysine + 8-Amino-7-oxononanoate ⇌ Allysine + 7-8-Diaminononanoate  (cytosol)
   Genes: WP_059492011.1

guanylyl molybdenum cofactor biosynthesis
1. MobA, EC 2.7.7.77
   GTP + Mo-molybdopterin ⇌ MGD + PPi  (cytosol)
   Genes: WP_042975170.1

L-lysine degradation V
1. rxn42530_c0
   D-Lysine + H2O + O2 ⇌ 2-Oxo-6-aminocaproate + NH3 + H2O2  (cytosol)
   Genes: WP_059650952.1

pyruvate fermentation to acetate and lactate I
1. pyruvate:NAD+ 2-oxidoreductase (CoA-acetylating), EC 1.2.1.-, 1.2.1.M10, 1.2.4.1
   NAD + CoA + Pyruvate → NADH + CO2 + Acetyl-CoA  (cytosol)
   Genes: WP_069253656.1 or WP_069254780.1 or WP_021157662.1 or WP_069254781.1 or WP_069254093.1 or WP_060276056.1

methylerythritol phosphate pathway I
1. rxn43581_c0, EC 1.17.7.3
   Oxidized-flavodoxins + H2O + 1-Hydroxy-2-methyl-2-butenyl 4-diphosphate ⇌ Reduced-flavodoxins + 2 H+ + 2-C-methyl-D-erythritol2-4-cyclodiphosphate  (cytosol)
   Genes: ispG [WP_027787235.1]

4-hydroxyphenylacetate degradation
1. 4 HPA 3-hydroxylase, EC 1.14.14.9
   4-Hydroxyphenylacetate + O2 + FADH2 → H2O + FAD + Homoprotocatechuate  (cytosol)
   Genes: BURCE16_RS25540 [WP_048022441.1]

lipoate biosynthesis and incorporation III (Bacillus)
1. octanoyl:GcvH transferase, EC 2.3.1.181
   Gcv-H + Octanoyl-ACP ⇌ N(6)-octanoyl-L-lysine residue + H+ + ACP  (cytosol)
   Genes: WP_069253817.1

pyoverdine I biosynthesis
1. rxn42682_c0, EC 1.14.13.195
   NADPH + O2 + Ornithine ⇌ (2S)-2-azaniumyl-5-(hydroxyamino)pentanoate + H2O + NADP  (cytosol)
   Genes: WP_059653269.1 or WP_059653269.1

mycobacterial sulfolipid biosynthesis
1. rxn43470_c0, EC 2.8.2.37
   3-phosphoadenylylsulfate + TRHL ⇌ 2-O-sulfo-alpha,alpha-trehalose + Adenosine 3-5-bisphosphate + H+  (cytosol)
   Genes: WP_069253666.1

L-lysine degradation VII
1. RXN-8243
   H2O2 + 2-Oxo-6-aminocaproate → 5-Aminopentanoate + H2O + CO2  (cytosol)

pyridoxal 5'-phosphate biosynthesis II
1. pyridoxal 5'-phosphate synthase (glutamine hydrolyzing), EC 4.3.3.6
   L-Glutamine + ribose-5-phosphate + Glyceraldehyde3-phosphate → 3 H2O + Phosphate + Pyridoxal phosphate + L-Glutamate + H+  (cytosol)

superpathway of fatty acid biosynthesis II (plant)
1. acetoacetyl-[acyl-carrier protein] reductase, EC 1.1.1.100
   NADPH + H+ + Acetoacetyl-ACP → Beta-3-hydroxybutyryl-ACPs + NADP  (cytosol)

fatty acid elongation -- saturated
1. beta-hydroxybutyryl acyl carrier protein dehydrase, EC 4.2.1.58
   Beta-3-hydroxybutyryl-ACPs → Crotonyl-ACPs + H2O  (cytosol)

palmitate biosynthesis I (animals and fungi)
1. Crotonyl-[acyl-carrier protein] reductase (NADP), EC 1.3.1.39
   NADPH + H+ + Crotonyl-ACPs → NADP + Butyryl-ACP  (cytosol)

superpathway of pentose and pentitol degradation
1. rxn41185_c0, EC 1.2.99.-
   Glycolaldehyde + an oxidized electron carrier → H+ + Glycolate + A(H2)  (cytosol)

mixed acid fermentation
1. phosphate:oxaloacetate carboxy-lyase (phosphorylating), EC 4.1.1.31
   Phosphate + Oxaloacetate → Phosphoenolpyruvate + H2CO3  (cytosol)

superpathway of phospholipid biosynthesis I (bacteria)
1. phosphatidylserine decarboxylase, EC 4.1.1.65
   1,2-diacyl-sn-glycero-3-phospho-L-serine + H+ → L-1-PHOSPHATIDYL-ETHANOLAMINE + CO2  (cytosol)

superpathway of phospholipid biosynthesis II (plants)
1. L-serine-phosphatidylethanolamine phosphatidyltransferase, EC 2.7.8.29
   L-Serine + L-1-PHOSPHATIDYL-ETHANOLAMINE → Aminoethanol + 1,2-diacyl-sn-glycero-3-phospho-L-serine  (cytosol)